One subsystem of KBase model GCF_000069185.1, a genome-scale metabolic model of Mycobacteroides abscessus ATCC 19977: 5 reactions and 6 genes.
The model file names no subsystems; reactions are grouped by the subsystem or pathway that their identifiers have in BiGG, VMH, KEGG or MetaCyc, so a group may be only a fragment of its pathway.

1. AMP,sulfite:acceptor oxidoreductase (adenosine-5'-phosphosulfate-forming), EC 1.8.99.2
   APS + FADH2 -> FAD + AMP + 2 H+ + Sulfite  (cytosol)
   Genes: MAB_RS11445 [MAB_2244] and MAB_RS11425 [MAB_2240]

2. adenosine 3',5'-bisphosphate,sulfite:oxidized-thioredoxin oxidoreductase (3'-phosphoadenosine-5'-phosphosulfate -forming), EC 1.8.4.8
   3-phosphoadenylylsulfate + trdrd <-> Adenosine 3-5-bisphosphate + H+ + Sulfite + trdox  (cytosol)
   Genes: MAB_RS08565 [MAB_1661c]

3. hydrogen-sulfide:NADP+ oxidoreductase, EC 1.8.1.2, 1.8.2.2
   3 H2O + 3 NADP + H2S <-> 3 NADPH + 3 H+ + Sulfite  (cytosol)
   Genes: MAB_RS12695 [MAB_2492] and MAB_RS12665 [MAB_2485c]

4. AMP,sulfite:thioredoxin-disulfide oxidoreductase(adenosine-5'-phosphosulfate-forming), EC 1.8.4.10
   APS + trdrd -> AMP + H+ + Sulfite + trdox  (cytosol)
   Genes: MAB_RS08565 [MAB_1661c]

5. FMNH2-dependent monooxygenase (methanesulfonate), EC 1.14.14.34
   O2 + FMNH2 + methanesulfonate -> H2O + FMN + Formaldehyde + H+ + Sulfite  (cytosol)
   Genes: MAB_RS11320 [MAB_2219]

Genes: MAB_RS11445, MAB_RS11425, MAB_RS08565, MAB_RS11320, MAB_RS12695, MAB_RS12665

Subsystem: Sulfur metabolism